FUCDEGRA-NP in an organism or community that the file does not name
Subsystem of L_lactis_3A (DriesClose/Validation-PaRMMoSaHN), a genome-scale metabolic model of an organism or community that the file does not name. It holds 6 reactions and 2 genes.

- NAD + 1,2-Ethanediol <=> H+ + NADH + Glycolaldehyde in the cytosol. 1,2-Ethanediol:NAD+ oxidoreductase (EC 1.1.1.77), encoded by EABAIN_11850.
- NAD + 1,2-Propanediol <=> H+ + NADH + L-Lactaldehyde in the cytosol. Propane-1,2-diol:NAD+ oxidoreductase (EC 1.1.1.77), encoded by EABAIN_11850.
- NAD + (2S)-propane-1,2-diol <=> H+ + NADH + L-Lactaldehyde in the cytosol. (S)-Propane-1,2-diol:NAD+ oxidoreductase (EC 1.1.1.77), encoded by EABAIN_11850.
- NAD + (R)-1,2-Propanediol <=> H+ + NADH + D-Lactaldehyde in the cytosol. (R)-Propane-1,2-diol:NAD+ oxidoreductase (EC 1.1.1.77), encoded by EABAIN_11850.
- NAD + L-Rhamnofuranose <=> H+ + NADH + L-Rhamno-1,4-lactone in the cytosol. L-Rhamnofuranose:NAD+ 1-oxidoreductase (EC 1.1.1.173), encoded by EABAIN_04195.
- NAD + L-Fucose <=> H+ + NADH + L-Fucono-1,5-lactone in the cytosol. L-fucose:NAD+ 1-oxidoreductase (EC 1.1.1.173), encoded by EABAIN_04195.